Lactobacillus paracasei subsp. paracasei DSM 5622 (Tjmoutinho/Lactobacillus): Methane metabolism
Organism: Lacticaseibacillus paracasei subsp. paracasei ATCC 25302 = DSM 5622 = JCM 8130
4 reactions and 6 genes.
The model file names no subsystems; reactions are grouped by the subsystem or pathway that their identifiers have in BiGG, VMH, KEGG or MetaCyc, so a group may be only a fragment of its pathway.

1. D-arabino-hex-3-ulose-6-phosphate isomerase (rxn03644_c), EC 5.3.1.27
   D-arabino-6-Phospho-hex-3-ulose ⇌ D-fructose-6-phosphate  (cytosol)
   Genes: 1423829_._3_._peg_._2407

2. ATP:D-fructose-6-phosphate 1-phosphotransferase (rxn00545_c), EC 2.7.1.11
   ATP + D-fructose-6-phosphate ⇌ ADP + H+ + D-fructose-1,6-bisphosphate  (cytosol)
   Genes: 1423829_._3_._peg_._1916 or 1423829_._3_._peg_._862

3. D-Fructose-1,6-bisphosphate 1-phosphohydrolase (rxn00549_c), EC 3.1.3.11
   H2O + D-fructose-1,6-bisphosphate → Phosphate + D-fructose-6-phosphate  (cytosol)
   Genes: 1423829_._3_._peg_._1488 or 1423829_._3_._peg_._861

4. D-fructose-1,6-bisphosphate D-glyceraldehyde-3-phosphate-lyase (glycerone-phosphate-forming) (rxn00786_c), EC 4.1.2.13
   D-fructose-1,6-bisphosphate ⇌ Glycerone-phosphate + Glyceraldehyde3-phosphate  (cytosol)
   Genes: 1423829_._3_._peg_._439